Cholesterol metabolism in an organism or community that the file does not name
Subsystem of Ochrobactrum_A_rhizosphaerae_MAG_02_testmultiplegenomes (TheMEMOLab/SalmonMicrobialGenomeAtlas_SMGA), a genome-scale metabolic model of an organism or community that the file does not name. It holds 3 reactions and 2 genes.

- Dimethylallyl diphosphate + Isopentenyl diphosphate -> Geranyl diphosphate + Diphosphate in the cytosol. Dimethylallyltranstransferase (EC 2.5.1.1), no gene assigned.
- Geranyl diphosphate + Isopentenyl diphosphate -> Farnesyl diphosphate + Diphosphate in the cytosol. Geranyltranstransferase (EC 2.5.1.10), encoded by Ochrobactrum_A_rhizosphaerae_MAG_02__testmultiplegenomes.RAST.CDS.784.
- Farnesyl diphosphate + Isopentenyl diphosphate -> Diphosphate + trans,trans,cis-Geranylgeranyl diphosphate in the cytosol. Farnesyltranstransferase (Trans, Trans, Cis-Geranylgeranyl Diphosphate-Generating) (EC 2.5.1.-), encoded by Ochrobactrum_A_rhizosphaerae_MAG_02__testmultiplegenomes.RAST.CDS.1238.

Genes: Ochrobactrum_A_rhizosphaerae_MAG_02__testmultiplegenomes.RAST.CDS.1238, Ochrobactrum_A_rhizosphaerae_MAG_02__testmultiplegenomes.RAST.CDS.784